# Nucleotide metabolism - Bombus vancouverensis nearcticus
KEGG pathway bvan01232
Organism: Bombus vancouverensis nearcticus (Eukaryotes > Animals > Insects > Hymenoptera)
Projected from a reference pathway through KEGG orthologs, so not all of it need apply to this organism.
Class: Pathway map

Deoxyribonucleotide biosynthesis, ADP/GDP/CDP/UDP => dATP/dGTP/dCTP/dUTP (module M00053, complete in this genome)
Step 1: ADP => dADP. dADP + Thioredoxin disulfide + H2O <=> Thioredoxin + ADP (R02017, EC 1.17.4.1). Catalysed by ribonucleoside-diphosphate reductase subunit M1: RnrL (117166278); ribonucleoside-diphosphate reductase subunit M2: RnrS (117157266).
Step 2: dADP <=> dATP. ATP + dADP <=> ADP + dATP (R01137, EC 2.7.4.6). Catalysed by nucleoside-diphosphate kinase: awd (117153666), nmdyn-D7 (117158545), 117164165.
Step 3: New starting compound: GDP => dGDP. dGDP + Thioredoxin disulfide + H2O <=> GDP + Thioredoxin (R02019, EC 1.17.4.1). Catalysed by ribonucleoside-diphosphate reductase subunit M1: RnrL; ribonucleoside-diphosphate reductase subunit M2: RnrS.
Step 4: dGDP <=> dGTP. ATP + dGDP <=> ADP + dGTP (R01857, EC 2.7.4.6). Catalysed by nucleoside-diphosphate kinase: awd, nmdyn-D7, 117164165.
Step 5: New starting compound: CDP => dCDP. dCDP + Thioredoxin disulfide + H2O <=> Thioredoxin + CDP (R02024, EC 1.17.4.1). Catalysed by ribonucleoside-diphosphate reductase subunit M1: RnrL; ribonucleoside-diphosphate reductase subunit M2: RnrS.
Step 6: dCDP <=> dCTP. ATP + dCDP <=> ADP + dCTP (R02326, EC 2.7.4.6). Catalysed by nucleoside-diphosphate kinase: awd, nmdyn-D7, 117164165.
Step 7: New starting compound: UDP <=> dUDP. dUDP + Thioredoxin disulfide + H2O <=> Thioredoxin + UDP (R02018, EC 1.17.4.1). Catalysed by ribonucleoside-diphosphate reductase subunit M1: RnrL; ribonucleoside-diphosphate reductase subunit M2: RnrS.
Step 8: dUDP <=> dUTP. ATP + dUDP <=> ADP + dUTP (R02331, EC 2.7.4.6). Catalysed by nucleoside-diphosphate kinase: awd, nmdyn-D7, 117164165.

Adenine ribonucleotide degradation, AMP => Urate (module M00958, complete in this genome)
Step 1: AMP => IMP. AMP + H2O <=> IMP + Ammonia (R00181, EC 3.5.4.6). Catalysed by AMP deaminase: AMPdeam (117166072).
Step 2: IMP => Inosine. IMP + H2O <=> Inosine + Orthophosphate (R01126, EC 3.1.3.5). Catalysed by 5'-nucleotidase: Nt5b (117164365); 5'-nucleotidase: 117155356.
Step 3: From the substrate of step 1: AMP => Adenosine. AMP + H2O <=> Adenosine + Orthophosphate (R00183, EC 3.1.3.5). Catalysed by 5'-nucleotidase: Nt5b; 5'-nucleotidase: 117155356.
Step 4: Adenosine => Inosine. Adenosine + H2O <=> Inosine + Ammonia (R01560, EC 3.5.4.4). Catalysed by adenosine deaminase CECR1: 117159277, 117166423.
Step 5: Inosine <=> Hypoxanthine. Inosine + Orthophosphate <=> Hypoxanthine + alpha-D-Ribose 1-phosphate (R01863, EC 2.4.2.1). Catalysed by purine-nucleoside phosphorylase: 117165021.
Step 6: Hypoxanthine => Xanthine. Hypoxanthine + NAD+ + H2O <=> Xanthine + NADH + H+ (R01768, EC 1.17.1.4). Catalysed by xanthine dehydrogenase/oxidase: 117161180, ry (117163355). Alternatively: Hypoxanthine + Oxygen + H2O <=> Xanthine + Hydrogen peroxide (R01769, EC 1.17.3.2). Catalysed by xanthine dehydrogenase/oxidase: 117161180, ry.
Step 7: Xanthine => Urate. Xanthine + NAD+ + H2O <=> Urate + NADH + H+ (R02103, EC 1.17.1.4). Catalysed by xanthine dehydrogenase/oxidase: 117161180, ry. Alternatively: Xanthine + H2O + Oxygen <=> Urate + Hydrogen peroxide (R02107, EC 1.17.3.2). Catalysed by xanthine dehydrogenase/oxidase: 117161180, ry.

Adenine ribonucleotide biosynthesis, IMP => ADP,ATP (module M00049, complete in this genome)
Step 1: IMP => N6-(1,2-Dicarboxyethyl)-AMP. GTP + IMP + L-Aspartate <=> GDP + Orthophosphate + N6-(1,2-Dicarboxyethyl)-AMP (R01135, EC 6.3.4.4). Catalysed by adenylosuccinate synthase: Adss (117164988).
Step 2: N6-(1,2-Dicarboxyethyl)-AMP => AMP. N6-(1,2-Dicarboxyethyl)-AMP <=> Fumarate + AMP (R01083, EC 4.3.2.2). Catalysed by adenylosuccinate lyase: Adsl (117160844).
Step 3: AMP <=> ADP. ATP + AMP <=> 2 ADP (R00127, EC 2.7.4.3). Catalysed by adenylate kinase: Ak1 (117153402), 117153854, Ak2 (117159997); adenylate kinase: Ak6 (117153828). Alternatively: Nucleoside triphosphate + AMP <=> NDP + ADP (R00333, EC 2.7.4.10). Catalysed by nucleoside-triphosphate--adenylate kinase: Ak3 (117161425).
Step 4: ADP <=> ATP. ATP + NDP <=> ADP + Nucleoside triphosphate (R00331, EC 2.7.4.6). Catalysed by nucleoside-diphosphate kinase: awd, nmdyn-D7, 117164165.

Guanine ribonucleotide biosynthesis, IMP => GDP,GTP (module M00050, complete in this genome)
Step 1: IMP => Xanthosine 5'-phosphate. IMP + NAD+ + H2O <=> Xanthosine 5'-phosphate + NADH + H+ (R01130, EC 1.1.1.205). Catalysed by IMP dehydrogenase: 117156955, ras (117158355).
Step 2: Xanthosine 5'-phosphate => GMP. ATP + Xanthosine 5'-phosphate + Ammonia <=> AMP + Diphosphate + GMP (R01230, EC 6.3.5.2). Catalysed by GMP synthase (glutamine-hydrolysing): bur (117154675). Alternatively: ATP + Xanthosine 5'-phosphate + L-Glutamine + H2O <=> AMP + Diphosphate + GMP + L-Glutamate (R01231, EC 6.3.5.2). Catalysed by GMP synthase (glutamine-hydrolysing): bur.
Step 3: GMP <=> GDP. ATP + GMP <=> ADP + GDP (R00332, EC 2.7.4.8). Catalysed by guanylate kinase: 117164659.
Step 4: GDP <=> GTP. ATP + GDP <=> ADP + GTP (R00330, EC 2.7.4.6). Catalysed by nucleoside-diphosphate kinase: awd, nmdyn-D7, 117164165.

Pyrimidine ribonucleotide biosynthesis, UMP => UDP/UTP,CDP/CTP (module M00052, complete in this genome)
Step 1: UMP <=> UDP. ATP + UMP <=> ADP + UDP (R00158, EC 2.7.4.14). Catalysed by UMP-CMP kinase: Dak1 (117163212).
Step 2: UDP <=> UTP. ATP + UDP <=> ADP + UTP (R00156, EC 2.7.4.6). Catalysed by nucleoside-diphosphate kinase: awd, nmdyn-D7, 117164165.
Step 3: UTP => CTP. ATP + UTP + Ammonia <=> ADP + Orthophosphate + CTP (R00571, EC 6.3.4.2). Catalysed by CTP synthase: Ctps (117158913). Alternatively: ATP + UTP + L-Glutamine + H2O <=> ADP + Orthophosphate + CTP + L-Glutamate (R00573, EC 6.3.4.2). Catalysed by CTP synthase: Ctps.
Step 4: CTP <=> CDP. ATP + CDP <=> ADP + CTP (R00570, EC 2.7.4.6). Catalysed by nucleoside-diphosphate kinase: awd, nmdyn-D7, 117164165.

Guanine ribonucleotide degradation, GMP => Urate (module M00959, complete in this genome)
Step 1: GMP => Guanosine. GMP + H2O <=> Guanosine + Orthophosphate (R01227, EC 3.1.3.5). Catalysed by 5'-nucleotidase: Nt5b; 5'-nucleotidase: 117155356.
Step 2: Guanosine <=> Guanine. Guanosine + Orthophosphate <=> Guanine + alpha-D-Ribose 1-phosphate (R02147, EC 2.4.2.1). Catalysed by purine-nucleoside phosphorylase: 117165021.
Step 3: Guanine => Xanthine. Guanine + H2O <=> Xanthine + Ammonia (R01676, EC 3.5.4.3). Catalysed by guanine deaminase: DhpD (117159824).
Step 4: Xanthine => Urate. Reaction R02103 (117161180, ry), as in step 7 of module M00958. Alternatively: Reaction R02107 (117161180, ry), as in step 7 of module M00958.

Pyrimidine deoxyribonucleotide biosynthesis, UDP => dTTP (module M00938, partly present)
Step 1: UDP <=> dUDP. Reaction R02018 (RnrL, RnrS), as in step 7 of module M00053.
Step 2: dUDP <=> dUTP. Reaction R02331 (awd, nmdyn-D7, 117164165), as in step 8 of module M00053.
Step 3: dUTP => dUMP. Reaction R02100. No gene is listed for this step.
Step 4: dUMP => dTMP. dUMP + 5,10-Methylenetetrahydrofolate <=> Dihydrofolate + dTMP (R02101, EC 2.1.1.45). Catalysed by thymidylate synthase: Ts (117161067).
Step 5: dTMP => dTDP. ATP + dTMP <=> ADP + dTDP (R02094, EC 2.7.4.9). Catalysed by dTMP kinase: 117154265.
Step 6: dTDP <=> dTTP. ATP + dTDP <=> ADP + dTTP (R02093, EC 2.7.4.6). Catalysed by nucleoside-diphosphate kinase: awd, nmdyn-D7, 117164165.

Further reactions
  Adenine <=> AMP. AMP + Diphosphate <=> Adenine + 5-Phospho-alpha-D-ribose 1-diphosphate (R00190, EC 2.4.2.7). Catalysed by adenine phosphoribosyltransferase: Aprt (117155532).
  GDP => GMP. GDP + H2O <=> GMP + Orthophosphate (R00328, EC 3.6.1.6). Catalysed by ectonucleoside triphosphate diphosphohydrolase 5/6: 117163065; soluble calcium-activated nucleotidase 1: 117153154.
  GMP => IMP. IMP + Ammonia + NADP+ <=> GMP + NADPH + H+ (R01134, EC 1.7.1.7). Catalysed by GMP reductase: 117161593.
  Deoxyguanosine => dGMP. ATP + Deoxyguanosine <=> ADP + dGMP (R01967, EC 2.7.1.145). Catalysed by deoxynucleoside kinase: dnk (117153269).
  dGMP => Deoxyguanosine. dGMP + H2O <=> Deoxyguanosine + Orthophosphate (R01968, EC 3.1.3.5, 3.1.3.89). Catalysed by 5'-nucleotidase: Nt5b; 5'-deoxynucleotidase: 117158762; 5'-nucleotidase: 117155356.
  Deoxyguanosine <=> Guanine. Deoxyguanosine + Orthophosphate <=> Guanine + 2-Deoxy-D-ribose 1-phosphate (R01969, EC 2.4.2.1). Catalysed by purine-nucleoside phosphorylase: 117165021.
  dGMP <=> dGDP. ATP + dGMP <=> ADP + dGDP (R02090, EC 2.7.4.8). Catalysed by guanylate kinase: 117164659.
  UMP => Uridine. UMP + H2O <=> Uridine + Orthophosphate (R00963, EC 3.1.3.5). Catalysed by 5'-nucleotidase: Nt5b; 5'-nucleotidase: 117155356.
  Uridine => UMP. ATP + Uridine <=> ADP + UMP (R00964, EC 2.7.1.48). Catalysed by uridine kinase: Uck (117154181), 117158561.
  Uridine => UMP. GTP + Uridine <=> GDP + UMP (R00968, EC 2.7.1.48). Catalysed by uridine kinase: Uck, 117158561.
  Uridine <=> Uracil. Uridine + Orthophosphate <=> Uracil + alpha-D-Ribose 1-phosphate (R01876, EC 2.4.2.3). Catalysed by uridine phosphorylase: 117159863.
  CMP => Cytidine. CMP + H2O <=> Cytidine + Orthophosphate (R00511, EC 3.1.3.5, 3.1.3.91). Catalysed by 5'-nucleotidase: Nt5b; 5'-nucleotidase: 117155356; 7-methylguanosine nucleotidase: cN-IIIB (117156229).
  Cytidine => CMP. ATP + Cytidine <=> ADP + CMP (R00513, EC 2.7.1.48). Catalysed by uridine kinase: Uck, 117158561.
  CMP <=> CDP. ATP + CMP <=> ADP + CDP (R00512, EC 2.7.4.14). Catalysed by UMP-CMP kinase: Dak1.
  Cytidine => CMP. GTP + Cytidine <=> GDP + CMP (R00517, EC 2.7.1.48). Catalysed by uridine kinase: Uck, 117158561.
  Cytidine => Uridine. Cytidine + H2O <=> Uridine + Ammonia (R01878, EC 3.5.4.5). Catalysed by cytidine deaminase: 117156585.
  dCMP => dUMP. dCMP + H2O <=> dUMP + Ammonia (R01663, EC 3.5.4.12). Catalysed by dCMP deaminase: 117163319.
  dUMP => dUDP. ATP + dUMP <=> ADP + dUDP (R02098, EC 2.7.4.9). Catalysed by dTMP kinase: 117154265.
  dUMP => Deoxyuridine. dUMP + H2O <=> Deoxyuridine + Orthophosphate (R02102, EC 3.1.3.5, 3.1.3.89). Catalysed by 5'-nucleotidase: Nt5b; 5'-deoxynucleotidase: 117158762; 5'-nucleotidase: 117155356.
  Deoxyuridine => dUMP. ATP + Deoxyuridine <=> ADP + dUMP (R02099, EC 2.7.1.145). Catalysed by deoxynucleoside kinase: dnk.
  dCMP => Deoxycytidine. dCMP + H2O <=> Deoxycytidine + Orthophosphate (R01664, EC 3.1.3.5, 3.1.3.89). Catalysed by 5'-nucleotidase: Nt5b; 5'-deoxynucleotidase: 117158762; 5'-nucleotidase: 117155356.
  Deoxycytidine => dCMP. ATP + Deoxycytidine <=> ADP + dCMP (R01666, EC 2.7.1.145). Catalysed by deoxynucleoside kinase: dnk.
  dCMP <=> dCDP. ATP + dCMP <=> ADP + dCDP (R01665, EC 2.7.4.14). Catalysed by UMP-CMP kinase: Dak1.
  Deoxycytidine => Deoxyuridine. Deoxycytidine + H2O <=> Deoxyuridine + Ammonia (R02485, EC 3.5.4.5). Catalysed by cytidine deaminase: 117156585.
  dTMP => Thymidine. dTMP + H2O <=> Thymidine + Orthophosphate (R01569, EC 3.1.3.5, 3.1.3.89). Catalysed by 5'-nucleotidase: Nt5b; 5'-deoxynucleotidase: 117158762; 5'-nucleotidase: 117155356.
  Thymidine => dTMP. ATP + Thymidine <=> ADP + dTMP (R01567, EC 2.7.1.145). Catalysed by deoxynucleoside kinase: dnk.
  Adenosine <=> AMP. ATP + Adenosine <=> ADP + AMP (R00185, EC 2.7.1.20). Catalysed by adenosine kinase: Adk2 (117160805), 117163245.
  Adenosine <=> Adenine. Adenosine + Orthophosphate <=> Adenine + alpha-D-Ribose 1-phosphate (R01561, EC 2.4.2.1). Catalysed by purine-nucleoside phosphorylase: 117165021.
  Xanthosine 5'-phosphate => Xanthosine. Xanthosine 5'-phosphate + H2O <=> Xanthosine + Orthophosphate (R02719, EC 3.1.3.5). Catalysed by 5'-nucleotidase: Nt5b; 5'-nucleotidase: 117155356.
  Xanthosine <=> Xanthine. Xanthosine + Orthophosphate <=> Xanthine + alpha-D-Ribose 1-phosphate (R02297, EC 2.4.2.1). Catalysed by purine-nucleoside phosphorylase: 117165021.
  ATP => ADP. ATP + H2O <=> ADP + Orthophosphate (R00086, EC 3.6.1.15). Catalysed by nucleoside-triphosphatase: 117166103.
  XTP => Xanthosine 5'-phosphate. XTP + H2O <=> Xanthosine 5'-phosphate + Diphosphate (R02720, EC 3.6.1.66). Catalysed by XTP/dITP diphosphohydrolase: 117162026.
  dIDP <=> dITP. ATP + dIDP <=> ADP + dITP (R03530, EC 2.7.4.6). Catalysed by nucleoside-diphosphate kinase: awd, nmdyn-D7, 117164165.
  dITP => 2'-Deoxyinosine 5'-phosphate. dITP + H2O <=> 2'-Deoxyinosine 5'-phosphate + Diphosphate (R03531, EC 3.6.1.66). Catalysed by XTP/dITP diphosphohydrolase: 117162026.
  2'-Deoxyinosine 5'-phosphate => Deoxyinosine. 2'-Deoxyinosine 5'-phosphate + H2O <=> Deoxyinosine + Orthophosphate (R12958, EC 3.1.3.5, 3.1.3.89). Catalysed by 5'-nucleotidase: Nt5b; 5'-deoxynucleotidase: 117158762; 5'-nucleotidase: 117155356.
  Deoxyinosine <=> Hypoxanthine. Deoxyinosine + Orthophosphate <=> Hypoxanthine + 2-Deoxy-D-ribose 1-phosphate (R02748, EC 2.4.2.1). Catalysed by purine-nucleoside phosphorylase: 117165021.
  IDP <=> ITP. ATP + IDP <=> ADP + ITP (R00722, EC 2.7.4.6). Catalysed by nucleoside-diphosphate kinase: awd, nmdyn-D7, 117164165.
  IDP => IMP. IDP + H2O <=> IMP + Orthophosphate (R00961, EC 3.6.1.6). Catalysed by ectonucleoside triphosphate diphosphohydrolase 5/6: 117163065; soluble calcium-activated nucleotidase 1: 117153154.
  dAMP <=> dADP. ATP + dAMP <=> ADP + dADP (R01547, EC 2.7.4.3). Catalysed by adenylate kinase: Ak1, 117153854, Ak2; adenylate kinase: Ak6.
  dAMP => Deoxyadenosine. dAMP + H2O <=> Deoxyadenosine + Orthophosphate (R02088, EC 3.1.3.5, 3.1.3.89). Catalysed by 5'-nucleotidase: Nt5b; 5'-deoxynucleotidase: 117158762; 5'-nucleotidase: 117155356.
  Deoxyadenosine => dAMP. ATP + Deoxyadenosine <=> ADP + dAMP (R02089, EC 2.7.1.145). Catalysed by deoxynucleoside kinase: dnk.
  Deoxyadenosine => Deoxyinosine. Deoxyadenosine + H2O <=> Deoxyinosine + Ammonia (R02556, EC 3.5.4.4). Catalysed by adenosine deaminase CECR1: 117159277, 117166423.
  Deoxyadenosine <=> Adenine. Deoxyadenosine + Orthophosphate <=> Adenine + 2-Deoxy-D-ribose 1-phosphate (R02557, EC 2.4.2.1). Catalysed by purine-nucleoside phosphorylase: 117165021.

Modules complete in this genome
  Adenine ribonucleotide biosynthesis, IMP => ADP,ATP (M00049)
  Guanine ribonucleotide biosynthesis, IMP => GDP,GTP (M00050)
  Pyrimidine ribonucleotide biosynthesis, UMP => UDP/UTP,CDP/CTP (M00052)
  Deoxyribonucleotide biosynthesis, ADP/GDP/CDP/UDP => dATP/dGTP/dCTP/dUTP (M00053)
  Guanine ribonucleotide degradation, GMP => Urate (M00959)
  Adenine ribonucleotide degradation, AMP => Urate (M00958)
